Serinicoccus-marinus (paromita98/RECONSTRUCTION-OF-GENOME-SCALE-METABOLIC-MODEL): thiamine diphosphate biosynthesis II (Bacillus)
Organism: Serinicoccus marinus
3 reactions.

1. 2-methyl-4-amino-5-hydroxymethylpyrimidine-diphosphate:4-methyl-5-(2-phosphoethyl)-thiazole 2-methyl-4-aminopyridine-5-methenyltransferase, EC 2.5.1.3
   4-Methyl-5--2-phosphoethyl-thiazole + 4-Amino-2-methyl-5-diphosphomethylpyrimidine -> PPi + Thiamine phosphate  (cytosol)

2. ATP:thiamin-phosphate phosphotransferase, EC 2.7.4.16
   H+ + ATP + Thiamine phosphate -> TPP + ADP  (cytosol)

3. thiamine-phosphate diphosphorylase, EC 2.5.1.3
   H+ + 4-Amino-2-methyl-5-diphosphomethylpyrimidine + 2-(2-Carboxy-4-methylthiazol-5-yl)ethyl phosphate -> PPi + CO2 + Thiamine phosphate  (cytosol)